One subsystem of Bordetella_SEED_model (cristalzucsd/Achromobacter_xylosoxidans), a genome-scale metabolic model of Achromobacter: 10 reactions and 8 genes.
The model file names no subsystems; reactions are grouped by the subsystem or pathway that their identifiers have in BiGG, VMH, KEGG or MetaCyc, so a group may be only a fragment of its pathway.

1. D ribulose 5 phosphate formate lyase L 3 4 dihydroxybutan 2 one 4 phosphate forming, EC 4.1.99.12
   D-Ribulose5-phosphate → H+ + Formate + 3-4-dihydroxy-2-butanone4-phosphate  (cytosol_0)
   Genes: (fig or 222.273.peg.5297 or fig or 222.273.peg.67) and fig or 222.273.peg.5297
   Note: PROTEIN_ASSOCIATION:((fig|222.273.peg.5297 or fig|222.273.peg.67) and fig|222.273.peg.5297)

2. 5 amino 6 D ribitylaminouracil butanedionetransferase, EC 2.5.1.78
   3-4-dihydroxy-2-butanone4-phosphate + 4--1-D-Ribitylamino-5-aminouracil ⇌ H+ + Phosphate + 2 H2O + 6-7-Dimethyl-8--1-D-ribityllumazine  (cytosol_0)
   Genes: fig or 222.273.peg.5296
   Note: PROTEIN_ASSOCIATION:fig|222.273.peg.5296

3. 6 7 Dimethyl 8 1 D ribityllumazine 6 7 dimethyl 8 1 D ribityllumazine 2 3 butanediyltransferase, EC 2.5.1.9
   H+ + 2 6-7-Dimethyl-8--1-D-ribityllumazine → Riboflavin + 4--1-D-Ribitylamino-5-aminouracil  (cytosol_0)
   Genes: fig or 222.273.peg.2483
   Note: PROTEIN_ASSOCIATION:fig|222.273.peg.2483

4. ATP riboflavin 5 phosphotransferase, EC 2.7.1.26
   ATP + Riboflavin ⇌ H+ + ADP + FMN  (cytosol_0)
   Genes: fig or 222.273.peg.3930 and fig or 222.273.peg.3930
   Note: PROTEIN_ASSOCIATION:(fig|222.273.peg.3930 and fig|222.273.peg.3930)

5. ATP FMN adenylyltransferase, EC 2.7.7.2
   ATP + FMN → PPi + FAD  (cytosol_0)
   Genes: fig or 222.273.peg.3930 and fig or 222.273.peg.3930
   Note: PROTEIN_ASSOCIATION:(fig|222.273.peg.3930 and fig|222.273.peg.3930)

6. Riboflavin hydrolase, EC 3.5.99.1
   H+ + H2O + Riboflavin ⇌ Ribitol + Lumichrome  (cytosol_0)
   Genes: fig or 222.273.peg.5279
   Note: PROTEIN_ASSOCIATION:fig|222.273.peg.5279

7. GTP 7 8 8 9 dihydrolase diphosphate forming, EC 3.5.4.25
   3 H2O + GTP → PPi + 3 H+ + Formate + 2,5-Diamino-6-(5'-phosphoribosylamino)-4-pyrimidineone  (cytosol_0)
   Genes: fig or 222.273.peg.5297
   Note: PROTEIN_ASSOCIATION:fig|222.273.peg.5297

8. 2 5 Diamino 6 hydroxy 4 5 phosphoribosylamino pyrimidine 2 aminohydrolase, EC 3.5.4.26
   H+ + H2O + 2,5-Diamino-6-(5'-phosphoribosylamino)-4-pyrimidineone → NH3 + 5-Amino-6--5-phosphoribosylaminouracil  (cytosol_0)
   Genes: fig or 222.273.peg.721 and fig or 222.273.peg.721
   Note: PROTEIN_ASSOCIATION:(fig|222.273.peg.721 and fig|222.273.peg.721)

9. 5 amino 6 5 phosphoribitylaminouracil NADP plus 1 oxidoreductase, EC 1.1.1.193
   NADP + 5-Amino-6--5-phosphoribitylaminouracil ⇌ H+ + NADPH + 5-Amino-6--5-phosphoribosylaminouracil  (cytosol_0)
   Genes: fig or 222.273.peg.721 or fig or 222.273.peg.721
   Note: PROTEIN_ASSOCIATION:(fig|222.273.peg.721 or fig|222.273.peg.721)

10. R07280, EC 3.1.3.-, 3.1.3.104
   H2O + 5-Amino-6--5-phosphoribitylaminouracil → Phosphate + 4--1-D-Ribitylamino-5-aminouracil  (cytosol_0)
   Genes: unknown gene
   Note: PROTEIN_ASSOCIATION:Unknown

Subsystem: Riboflavin metabolism